Pathway: Glyoxylate and dicarboxylate metabolism - Streptococcus intermedius B196
KEGG pathway sib00630
Organism: Streptococcus intermedius B196 (Prokaryotes > Bacteria > Bacilli > Streptococcus)
The steps and any description are KEGG's general ones. This genome's genes are matched to them by orthology.
Class: Metabolism > Carbohydrate metabolism

Reactions
- 2-Phosphoglycolate => Glycolate. 2-Phosphoglycolate + H2O <=> Glycolate + Orthophosphate (R01334, EC 3.1.3.18). Catalysed by phosphoglycolate phosphatase: SIR_1879.
- Glycine => L-Serine. 5,10-Methylenetetrahydrofolate + Glycine + H2O <=> Tetrahydrofolate + L-Serine (R00945, EC 2.1.2.1). Catalysed by glycine hydroxymethyltransferase: glyA (SIR_0780).
- L-Glutamate => L-Glutamine. ATP + L-Glutamate + Ammonia <=> ADP + Orthophosphate + L-Glutamine (R00253, EC 6.3.1.2). Catalysed by glutamine synthetase: glnA (SIR_1671).
- D-Glycerate => 2-Phospho-D-glycerate. D-Glycerate + ATP <=> 2-Phospho-D-glycerate + ADP (R08572, EC 2.7.1.165). Catalysed by glycerate 2-kinase: SIR_0621.
- 4-Hydroxy-2-oxoglutarate <=> Pyruvate + Glyoxylate (R00470, EC 4.1.3.42). Catalysed by 2-dehydro-3-deoxyphosphogluconate aldolase / (4S)-4-hydroxy-2-oxoglutarate aldolase: SIR_1545.
